AGORA2 Acinetobacter baumannii NIPH 146: Heme synthesis
Organism: Acinetobacter baumannii NIPH 146
9 reactions and 8 genes.

reaction | equation | compartment | EC | gene rule | PMID
FCLTc: Ferrochelatase, Cytosol | Fe2+ + Protoporphyrin → 2 H+ + Protoheme | cytosol | - | F979_RS08745 | -
HEMEOS: Heme O synthase | Farnesyl diphosphate + H2O + Protoheme → Heme O + Diphosphate | cytosol | 2.5.1.- | F979_RS18370 | -
G1SAT: glutamate-1-semialdehyde aminotransferase | L-Glutamate 1-semialdehyde ⇌ 5-Amino-4-oxopentanoate | cytosol | 5.4.3.8 | F979_RS20175 | -
PPBNGS: Porphobilinogen Synthase | 2 5-Amino-4-oxopentanoate → 2 H2O + H+ + Porphobilinogen | cytosol | 4.2.1.24 | F979_RS11005 | -
HMBS: Hydroxymethylbilane Synthase | H2O + 4 Porphobilinogen → Hydroxymethylbilane + 4 Ammonium | cytosol | 2.5.1.61, 4.3.1.8 | F979_RS08150 | -
UPP3S: Uroporphyrinogen-Iii Synthase | Hydroxymethylbilane → H2O + Uroporphyrinogen III | cytosol | 4.2.1.75 | F979_RS08155 | -
UPPDC1: Uroporphyrinogen Decarboxylase (Uroporphyrinogen Iii) | 4 H+ + Uroporphyrinogen III → 4 CO2 + Coproporphyrinogen III | cytosol | 4.1.1.37 | F979_RS19810 | -
CPPPGO: Coproporphyrinogen Oxidase (O2 Required) | Coproporphyrinogen III + 2 H+ + O2 → 2 CO2 + 2 H2O + Protoporphyrinogen IX | cytosol | 1.3.3.3 | F979_RS04665 | -
UPPDC2b: uroporphyrinogen decarboxylase (uroporphyrinogen I) | UroporphyrinogenI + 4 H+ → 4 CO2 + Coproporphyrinogen I | cytosol | 4.1.1.37 | F979_RS19810 | -